# Phenylalanine metabolism - Bifidobacterium animalis subsp. lactis DSM 10140
KEGG pathway blt00360
Organism: Bifidobacterium animalis subsp. lactis DSM 10140 (Prokaryotes > Bacteria > Actinomycetota > Bifidobacterium)
Genes are placed on KEGG's reference pathway by orthology. The organism may not use every step.
Class: Metabolism > Amino acid metabolism

Reactions:
  Phenylpyruvate <=> L-Phenylalanine. L-Phenylalanine + 2-Oxoglutarate <=> Phenylpyruvate + L-Glutamate (R00694, EC 2.6.1.1, 2.6.1.9). Catalysed by aspartate aminotransferase: Balat_0306; histidinol-phosphate aminotransferase: Balat_1224; aspartate aminotransferase: Balat_0255.
